phaeogem Ectocarpus sp3 FEMALE: aerobic respiration III (alternative oxidase pathway)
Organism: Ectocarpus
3 reactions and 43 genes.

- a ubiquinone [cytosol] + 5 H+ [cytosol] + NADH [cytosol] <-> 4 H+ [extracellular] + NAD+ [cytosol] + a ubiquinol [cytosol]. NADH dehydrogenase (ubiquinone-8 ), encoded by (Ecto_sp3_F_contig31213_9101_1) or (Ecto_sp3_F_contig1974_5819_1) or (Ecto_sp3_F_contig3215_9319_1) or (Ecto_sp3_F_contig72_15310_1) or (Ecto_sp3_F_contig72_15308_1) or (Ecto_sp3_F_contig72_15314_1) or (Ecto_sp3_F_contig1381_2813_1) or (Ecto_sp3_F_contig72_15322_1) or (Ecto_sp3_F_contig72_15319_1) or (Ecto_sp3_F_contig2797_8339_1) or (Ecto_sp3_F_contig7131_15226_1) or (Ecto_sp3_F_contig44466_11537_1) or (Ecto_sp3_F_contig9587_17678_1) or (Ecto_sp3_F_contig4950_12408_1 and Ecto_sp3_F_contig1875_5411_1) or (Ecto_sp3_F_contig7448_15592_1) or (Ecto_sp3_F_contig47975_12154_1) or (Ecto_sp3_F_contig307_8994_1) or (Ecto_sp3_F_contig5578_13354_1) or (Ecto_sp3_F_contig4906_12334_1) or (Ecto_sp3_F_contig6403_14459_1) or (Ecto_sp3_F_contig2185_6580_1) or (Ecto_sp3_F_contig18862_5447_1) or (Ecto_sp3_F_contig526_12883_1) or (Ecto_sp3_F_contig5981_13927_1) or (Ecto_sp3_F_contig981_17862_1) or (Ecto_sp3_F_contig72_15321_1) or (Ecto_sp3_F_contig549_13226_1) or (Ecto_sp3_F_contig1875_5411_1) or (Ecto_sp3_F_contig4950_12408_1) or (Ecto_sp3_F_contig360_10075_1) or (Ecto_sp3_F_contig10022_120_1 and Ecto_sp3_F_contig360_10075_1) or (Ecto_sp3_F_contig2853_8480_1 and Ecto_sp3_F_contig2853_8481_1) or (Ecto_sp3_F_contig60_13956_1) or (Ecto_sp3_F_contig72_15309_1) or (Ecto_sp3_F_contig22811_6901_1) or (Ecto_sp3_F_contig25935_7795_1) or (Ecto_sp3_F_contig58121_13719_1).
- 2 a ubiquinol + dioxygen -> 2 a ubiquinone + 2 H2O in the cytosol. cyanide-insensitive oxidase, encoded by (Ecto_sp3_F_contig19225_5596_1) or (Ecto_sp3_F_contig3904_10614_1).
- a ubiquinone + succinate -> a ubiquinol + fumarate in the cytosol. succinate dehydrogenase (irreversible), encoded by (Ecto_sp3_F_contig16802_4525_1) or (Ecto_sp3_F_contig19734_5818_1) or (Ecto_sp3_F_contig13328_2534_1) or (Ecto_sp3_F_contig477_12110_1 and Ecto_sp3_F_contig19734_5818_1).